One subsystem of AGORA2 Streptococcus agalactiae GB00226, a genome-scale metabolic model of Streptococcus agalactiae GB00226, version 2.01: 19 reactions and 12 genes.

- H2O + Sucrose 6-phosphate -> D-Fructose + D-Glucose 6-phosphate in the cytosol. beta-fructofuranosidase (EC 3.2.1.26), no gene assigned.
- ADP alpha-D-glucoside(2-) -> ADP + Glycogen + H+ in the cytosol. glycogen synthase (ADPGlc) (EC 2.4.1.21), encoded by SAG0318_RS115980.
- Glycogen + phosphate -> D-Glucose 1-phosphate in the cytosol. glycogen phosphorylase, encoded by glgP or SAG0318_RS119785.
- 3-Phospho-D-glyceroyl phosphate + D-Glucose 1-phosphate -> 3-Phospho-D-glycerate + Alpha-D-Glucose 1,6-bisphosphate in the cytosol. 3 phospho D glyceroyl phosphate alpha D glucose 1 phosphate 6 phosphotransferase, encoded by SAG0318_RS115705.
- 2 D-Glucose 1-phosphate + H+ -> Alpha-D-Glucose 1,6-bisphosphate + D-glucose in the cytosol. D Glucose 1 phosphate D glucose 1 phosphate 6 phosphotransferase irreversible, encoded by WP_001062640.1.
- 2 Sucrose <-> 1F-beta-D-Fructosylsucrose + D-glucose in the cytosol. Sucrose:sucrose 1F-beta-D-fructosyltransferase, encoded by SAG0318_RS112175 or WP_000276177.1.
- maltopentaose + phosphate <-> D-Glucose 1-phosphate + Maltotetraose in the cytosol. Maltodextrin phosphorylase (maltopentaose) (EC 2.4.1.1), encoded by SAG0318_RS119785 or glgP.
- Maltohexaose + phosphate <-> D-Glucose 1-phosphate + maltopentaose in the cytosol. Maltodextrin phosphorylase (maltohexaose) (EC 2.4.1.1), encoded by glgP or SAG0318_RS119785.
- maltoheptaose + phosphate <-> D-Glucose 1-phosphate + Maltohexaose in the cytosol. Maltodextrin phosphorylase (maltoheptaose) (EC 2.4.1.1), encoded by SAG0318_RS119785 or glgP.
- Maltose + Maltohexaose -> D-glucose + maltoheptaose in the cytosol. Amylomaltase (maltohexaose) (EC 2.4.1.25), encoded by SAG0318_RS119790.
- Maltose + maltopentaose -> D-glucose + Maltohexaose in the cytosol. Amylomaltase (maltopentaose) (EC 2.4.1.25), encoded by SAG0318_RS119790.
- Maltose + Maltotetraose -> D-glucose + maltopentaose in the cytosol. Amylomaltase (maltotetraose) (EC 2.4.1.25), encoded by SAG0318_RS119790.
- H2O + Maltose 6-phosphate -> D-Glucose 6-phosphate + D-glucose in the cytosol. maltose-6-phosphate hydrolase (EC 3.2.1.122), no gene assigned.
- H2O + maltotriose -> D-glucose + Maltose in the cytosol. Maltodextrin Glucosidase (Maltotriose) (EC 3.2.1.20), no gene assigned.
- Maltose + maltotriose -> D-glucose + Maltotetraose in the cytosol. Amylomaltase (maltotriose) (EC 2.4.1.25), encoded by SAG0318_RS119790.
- Acetyl-CoA + Maltose <-> Acetyl-maltose + CoA in the cytosol. maltose O-acetyltransferase (EC 2.3.1.79), encoded by SAG0318_RS118300.
- 399 H2O + pullulan (n=1200 repeat units, alpha-1,4 and alph-1,6 bounds) -> 400 maltotriose in the extracellular space. pullulane hydrolysis by alpha-1,6 pullulanase and alpha-amylase (EC 3.2.1.41), no gene assigned.
- H2O + alpha,alpha-Trehalose 6-phosphate -> D-Glucose 6-phosphate + D-glucose in the cytosol. trehalose-6-phosphate hydrolase (EC 3.2.1.93), encoded by SAG0318_RS115175.
- H2O + Trehalose -> 2 D-glucose in the cytosol. Alpha, Alpha-Trehalase (EC 3.2.1.28), encoded by SAG0318_RS116740 or WP_000966715.1.

Subsystem: Starch and sucrose metabolism